One subsystem of Path2Models BMID000000142465, a genome-scale metabolic model of Nocardiopsis alba (strain ATCC BAA-2165 / BE74): 16 reactions and 10 genes.
The model assigns no subsystems; reactions are grouped by the KEGG pathway of their KEGG reaction, so a group may be only a fragment of its pathway. Arrows are two-way because the pipeline did not curate directions.

reaction | equation | compartment | EC | gene rule | PMID
Succinate-semialdehyde:NADP+ oxidoreductase | 2 H(+) + succinate(2-) + NADPH <-> 4-oxobutanoate + H2O + NADP(+) | intracellular | 1.2.1.16, 1.2.1.79 | B005_2085 | -
Succinate-semialdehyde:NAD+ oxidoreductase | 2 H(+) + NADH(2-) + succinate(2-) <-> 4-oxobutanoate + H2O + NAD(+) | intracellular | 1.2.1.16, 1.2.1.24 | B005_2085 | -
3,4-dihydroxyphenylethyleneglycol:NAD+ oxidoreductase | 3,4-dihydroxyphenylethyleneglycol + NAD(+) <-> H(+) + NADH(2-) + 3,4-dihydroxymandelaldehyde | intracellular | 1.1.1.1 | B005_3951 or B005_4248 | -
4-[(1R)-2-Amino-1-hydroxyethyl]-1,2-benzenediol:oxygen oxidoreductase(deaminating)(flavin-containing) | H(+) + H2O + dioxygen + noradrenaline <-> H(+) + NH4(+) + 3,4-dihydroxymandelaldehyde + hydrogen peroxide | intracellular | 1.4.3.4 | B005_4112 | -
4-[(1R)-1-Hydroxy-2-(methylamino)ethyl]-1,2-benzenediol:oxygen oxidoreductase(deaminating)(flavin-containing) | H2O + R-adrenaline + dioxygen <-> 3,4-dihydroxymandelaldehyde + hydrogen peroxide + methylammonium | intracellular | 1.4.3.4 | B005_4112 | -
L-Metanephrine:oxygen oxidoreductase (deaminating) (flavin-containing) | H(+) + H2O + dioxygen + Metanephrine <-> H(+) + 3-methoxy-4-hydroxyphenylglycolaldehyde + hydrogen peroxide + methylammonium | intracellular | 1.4.3.4 | B005_4112 | -
L-Normetanephrine:oxygen oxidoreductase (deaminating) (copper-containing) | H2O + dioxygen + L-Normetanephrine <-> NH4(+) + 3-methoxy-4-hydroxyphenylglycolaldehyde + hydrogen peroxide | intracellular | 1.4.3.4 | B005_4112 | -
4-(2-Aminoethyl)-1,2-benzenediol:oxygen oxidoreductase(deaminating)(flavin-containing) | H2O + dopamine + dioxygen <-> 3,4-dihydroxyphenylacetaldehyde + NH4(+) + hydrogen peroxide | intracellular | 1.4.3.21, 1.4.3.4, 1.4.3.6, 1.4.9.2 | B005_4112 | -
3-Methoxytyramine:oxygen oxidoreductase (deaminating) (copper-containing) | H2O + 3-methoxytyramine + dioxygen <-> NH4(+) + hydrogen peroxide + (4-hydroxy-3-methoxyphenyl)acetaldehyde | intracellular | 1.4.3.4 | B005_4112 | -
Tyramine:oxygen oxidoreductase(deaminating)(flavin-containing) | H2O + dioxygen + tyramine <-> NH4(+) + hydrogen peroxide + (4-hydroxyphenyl)acetaldehyde | intracellular | 1.4.3.21, 1.4.3.22, 1.4.3.4, 1.4.3.6, 1.4.9.2 | B005_4112 | -
L-Tyrosine:oxygen oxidoreductase (deaminating) | H(+) + H2O + dioxygen + L-tyrosine zwitterion <-> H(+) + NH4(+) + 3-(4-hydroxyphenyl)pyruvate + hydrogen peroxide | intracellular | 1.4.3.2 | B005_2221 or B005_3498 or B005_3834 | -
L-tyrosine:2-oxoglutarate aminotransferase | 2-oxoglutarate + L-tyrosine zwitterion <-> 3-(4-hydroxyphenyl)pyruvate + L-glutamate | intracellular | 2.6.1.1, 2.6.1.5, 2.6.1.57, 2.6.1.9 | B005_3498 or B005_2221 or B005_3834 | -
L-tyrosine:pyruvate aminotransferase | pyruvate + L-tyrosine zwitterion <-> 3-(4-hydroxyphenyl)pyruvate + L-alanine zwitterion | intracellular | 2.6.1.58 | B005_2221 or B005_3498 or B005_3834 | -
4-hydroxy-2-oxo-heptandioate succinate semialdehyde-lyase (pyruvate-forming) | 4-oxobutanoate + pyruvate <-> 4-hydroxy-2-ketopimelate | intracellular | 4.1.2.-, 4.1.2.n4 | B005_3374 | -
Homogentisate:oxygen 1,2-oxidoreductase (decyclizing) | H(+) + 4-maleylacetoacetate <-> homogentisate + dioxygen | intracellular | 1.13.11.5 | B005_5045 | -
4-fumarylacetoacetate fumarylhydrolase | H2O + 4-fumarylacetoacetate(2-) <-> H(+) + acetoacetate + fumarate(2-) | intracellular | 3.7.1.2 | B005_5043 | -

Genes: B005_2085, B005_4112, B005_3951, B005_4248, B005_5045, B005_3498, B005_2221, B005_3834, B005_3374, B005_5043

Subsystem: Tyrosine metabolism